One subsystem of AGORA2 Enterococcus faecalis Merz151, a genome-scale metabolic model of Enterococcus faecalis Merz151, version 2.01: 178 reactions and 186 genes (part 2 of 2).

83. Glycyl-L-proline transport via ABC system
   ATP [cytosol] + Glycylproline [extracellular space] + H2O [cytosol] -> ADP [cytosol] + Glycylproline [cytosol] + H+ [cytosol] + phosphate [cytosol]
   Genes: (WOE_RS17855 or WOE_RS08555) or (WOE_RS17845 or WOE_RS08545) or (WOE_RS17860 or WOE_RS08550) or (WOE_RS08065 or WOE_RS17735 or WOE_RS11295 or WOE_RS12610 or WOE_RS04205 or WOE_RS17580 or WOE_RS05040 or WOE_RS17840 or WOE_RS09405 or WOE_RS16370 or WOE_RS08530)

84. Glycyl-L-tyrosine transport via ABC system
   ATP [cytosol] + Glycyl-L-tyrosine [extracellular space] + H2O [cytosol] -> ADP [cytosol] + Glycyl-L-tyrosine [cytosol] + H+ [cytosol] + phosphate [cytosol]
   Genes: (WOE_RS17855 or WOE_RS08555) or (WOE_RS08545 or WOE_RS17845) or (WOE_RS08550 or WOE_RS17860) or (WOE_RS08530 or WOE_RS16370 or WOE_RS09405 or WOE_RS17840 or WOE_RS05040 or WOE_RS17580 or WOE_RS04205 or WOE_RS11295 or WOE_RS12610 or WOE_RS17735 or WOE_RS08065)

85. Glycine Reversible Transport via Proton Symport
   Glycine [extracellular space] + H+ [extracellular space] <-> Glycine [cytosol] + H+ [cytosol]
   Genes: 1169304.3.1090_7.peg

86. guanine transport in via proton symport
   Guanine [extracellular space] + H+ [extracellular space] -> Guanine [cytosol] + H+ [cytosol]

87. H2O Transport via Diffusion
   H2O [extracellular space] <-> H2O [cytosol]

88. Heme transport via ABC system, EC 3.6.3.41
   ATP [cytosol] + H2O [cytosol] + Protoheme [extracellular space] -> ADP [cytosol] + H+ [cytosol] + Protoheme [cytosol] + phosphate [cytosol]

89. Mercury (Hg+2) ABC transporter
   ATP [cytosol] + H2O [cytosol] + Hg2+ [cytosol] -> ADP [cytosol] + H+ [cytosol] + Hg2+ [extracellular space] + phosphate [cytosol]
   Genes: WOE_RS08360 or WOE_RS07800 or WOE_RS11095

90. L-histidine reversible transport via proton symport
   H+ [extracellular space] + L-histidine [extracellular space] <-> H+ [cytosol] + L-histidine [cytosol]

91. Hydroxymethylpyrimidine transport via ABC
   4-Amino-5-hydroxymethyl-2-methylpyrimidine [extracellular space] + ATP [cytosol] + H2O [cytosol] -> 4-Amino-5-hydroxymethyl-2-methylpyrimidine [cytosol] + ADP [cytosol] + H+ [cytosol] + phosphate [cytosol]
   Genes: 1169304.3.2482_28.peg or 1169304.3.2483_29.peg or 1169304.3.2484_26.peg

92. Hypoxanthine Transport
   Hypoxanthine [extracellular space] <-> Hypoxanthine [cytosol]
   Genes: WOE_RS17150 or WOE_RS09215

93. L-isoleucine reversible transport via proton symport
   H+ [extracellular space] + L-isoleucine [extracellular space] <-> H+ [cytosol] + L-isoleucine [cytosol]
   Genes: WOE_RS04805

94. Transport of L-Isoleucine  via Sodium Symport
   L-isoleucine [extracellular space] + Sodium [extracellular space] -> L-isoleucine [cytosol] + Sodium [cytosol]
   Genes: 1169304.3.224_27.peg

95. Lactulose transport via proton symport
   H+ [extracellular space] + Lactulose [extracellular space] <-> H+ [cytosol] + Lactulose [cytosol]

96. lactose transport via ABC system (import)
   ATP [cytosol] + H2O [cytosol] + Lactose [extracellular space] -> ADP [cytosol] + H+ [cytosol] + Lactose [cytosol] + phosphate [cytosol]

97. L-leucine reversible transport via proton symport
   H+ [extracellular space] + L-leucine [extracellular space] <-> H+ [cytosol] + L-leucine [cytosol]
   Genes: WOE_RS04805

98. Transport of L-Leucine via Sodium Symport
   L-leucine [extracellular space] + Sodium [extracellular space] -> L-leucine [cytosol] + Sodium [cytosol]
   Genes: 1169304.3.224_27.peg

99. L-lysine reversible transport via proton symport
   H+ [extracellular space] + L-lysine [extracellular space] <-> H+ [cytosol] + L-lysine [cytosol]
   Genes: 1169304.3.227_28.peg or 1169304.3.228_27.peg

100. L-Lactate Reversible Transport via Proton Symport
   H+ [extracellular space] + L-lactate [extracellular space] <-> H+ [cytosol] + L-lactate [cytosol]

101. maltohexaose transport via ABC system
   ATP [cytosol] + H2O [cytosol] + Maltohexaose [extracellular space] -> ADP [cytosol] + H+ [cytosol] + Maltohexaose [cytosol] + phosphate [cytosol]
   Genes: WOE_RS10820 or WOE_RS10815 or WOE_RS10825

102. Maltotriose transport via ABC system, EC 3.6.3
   ATP [cytosol] + H2O [cytosol] + maltotriose [extracellular space] -> ADP [cytosol] + H+ [cytosol] + maltotriose [cytosol] + phosphate [cytosol]
   Genes: WOE_RS10825 and WOE_RS10820 and unknown gene and WOE_RS10815

103. maltose transport via ABC system, EC 3.6.3.19
   ATP [cytosol] + H2O [cytosol] + Maltose [extracellular space] -> ADP [cytosol] + H+ [cytosol] + Maltose [cytosol] + phosphate [cytosol]
   Genes: (WOE_RS14235 and WOE_RS14240 and WOE_RS14245) or WOE_RS08685 or (WOE_RS10820 and WOE_RS10815 and WOE_RS10825)

104. maltose transport via PEP:Pyr PTS
   Maltose [extracellular space] + Phosphoenolpyruvate [cytosol] -> Maltose 6-phosphate [cytosol] + Pyruvate [cytosol]
   Genes: WOE_RS07575 and (WOE_RS04055 or WOE_RS08785) and (WOE_RS04055 or WOE_RS08785) and unknown gene

105. L-malate reversible transport via proton symport
   H+ [extracellular space] + L-malate [extracellular space] <-> H+ [cytosol] + L-malate [cytosol]

106. mannose transport via ABC transporter
   ATP [cytosol] + H2O [cytosol] + D-Mannose [extracellular space] -> ADP [cytosol] + H+ [cytosol] + D-Mannose [cytosol] + phosphate [cytosol]

107. D-mannose transport via PEP:Pyr PTS
   D-Mannose [extracellular space] + Phosphoenolpyruvate [cytosol] -> D-Mannose 6-phosphate [cytosol] + Pyruvate [cytosol]
   Genes: (WOE_RS04030 or WOE_RS13250) or (unknown gene and (WOE_RS04020 or WOE_RS13265) and (WOE_RS04025 or WOE_RS13255) and (WOE_RS18960 or WOE_RS04015 or WOE_RS05850 or WOE_RS04020 or WOE_RS13260) and WOE_RS07575)

108. L-methionyl-L-alanine transport via ABC system
   ATP [cytosol] + H2O [cytosol] + L-methionyl-L-alanine [extracellular space] -> ADP [cytosol] + H+ [cytosol] + L-methionyl-L-alanine [cytosol] + phosphate [cytosol]
   Genes: (WOE_RS08555 or WOE_RS17855) or (WOE_RS17845 or WOE_RS08545) or (WOE_RS08550 or WOE_RS17860) or (WOE_RS04205 or WOE_RS11295 or WOE_RS12610 or WOE_RS17735 or WOE_RS08065 or WOE_RS08530 or WOE_RS16370 or WOE_RS09405 or WOE_RS17840 or WOE_RS05040 or WOE_RS17580)

109. D-methionine transport via ABC system
   ATP [cytosol] + H2O [cytosol] + D-Methionine [extracellular space] -> ADP [cytosol] + H+ [cytosol] + D-Methionine [cytosol] + phosphate [cytosol]
   Genes: unknown gene and (WOE_RS18300 or WOE_RS15200 or WOE_RS13870) and (WOE_RS13875 or WOE_RS15205)

110. L-methionine S-oxide transport via ABC system
   ATP [cytosol] + H2O [cytosol] + L-Methionine Sulfoxide [extracellular space] -> ADP [cytosol] + H+ [cytosol] + L-Methionine Sulfoxide [cytosol] + phosphate [cytosol]
   Genes: (WOE_RS13875 or WOE_RS15205) and (WOE_RS15200 or WOE_RS18300 or WOE_RS13870) and unknown gene

111. L-methionine R-oxide transport via ABC system
   ATP [cytosol] + H2O [cytosol] + L-methionine-R-sulfoxide [extracellular space] -> ADP [cytosol] + H+ [cytosol] + L-methionine-R-sulfoxide [cytosol] + phosphate [cytosol]
   Genes: (WOE_RS13875 or WOE_RS15205) and (WOE_RS15200 or WOE_RS18300 or WOE_RS13870) and unknown gene

112. L-methionine transport via ABC system
   ATP [cytosol] + H2O [cytosol] + L-methionine [extracellular space] -> ADP [cytosol] + H+ [cytosol] + L-methionine [cytosol] + phosphate [cytosol]
   Genes: 1169304.3.1087_23.peg or 1169304.3.1937_25.peg or 1169304.3.1938_24.peg or 1169304.3.1946_28.peg or 1169304.3.1947_27.peg or 1169304.3.1948_26.peg or 1169304.3.2822_25.peg or 1169304.3.2823_24.peg or 1169304.3.2824_23.peg

113. Menaquinone Secretion/ Uptake (Menaquinone 8)
   Menaquinone 8 [cytosol] <-> Menaquinone 8 [extracellular space]

114. mannitol transport via PEP:Pyr PTS
   D-Mannitol [extracellular space] + Phosphoenolpyruvate [cytosol] -> D-Mannitol 1-phosphate [cytosol] + Pyruvate [cytosol]
   Genes: unknown gene and (WOE_RS05665 or WOE_RS05685) and (WOE_RS05690 or WOE_RS05675) and WOE_RS07575 and (WOE_RS05665 or WOE_RS05685)

115. manganese transport via ABC system, EC 3.6.3.35
   ATP [cytosol] + H2O [cytosol] + Mn2+ [extracellular space] -> ADP [cytosol] + H+ [cytosol] + Mn2+ [cytosol] + phosphate [cytosol]
   Genes: (WOE_RS06580 or WOE_RS13845) and (WOE_RS13850 or WOE_RS06585) and unknown gene and (WOE_RS13840 or WOE_RS06575)

116. manganese transport in via proton symport
   H+ [extracellular space] + Mn2+ [extracellular space] -> H+ [cytosol] + Mn2+ [cytosol]
   Genes: WOE_RS13020 or WOE_RS09390

117. Menaquinone 7 secretion
   Menaquinone 7 [cytosol] -> Menaquinone 7 [extracellular space]

118. Transport of Thf, Extracellular
   5-Methyltetrahydrofolate [cytosol] -> 5-Methyltetrahydrofolate [extracellular space]

119. Nicotinic acid transport in via ABC transporter
   ATP [cytosol] + H2O [cytosol] + Nicotinate [extracellular space] -> ADP [cytosol] + H+ [cytosol] + Nicotinate [cytosol] + phosphate [cytosol]
   Genes: 1169304.3.925.peg

120. Sodium Proton Antiporter (H:Na Is 1:1)
   H+ [extracellular space] + Sodium [cytosol] <-> H+ [cytosol] + Sodium [extracellular space]
   Genes: (WOE_RS11580 or WOE_RS05410) or ((WOE_RS05410 or WOE_RS11580) and unknown gene)

121. Transport of Ammonium ion, EC 3.2.1.18
   Ammonium [extracellular space] <-> Ammonium [cytosol]

122. NMN permease
   NMN [extracellular space] -> NMN [cytosol]
   Genes: 1169304.3.724_8.peg

123. O2 transport in via diffusion
   O2 [extracellular space] -> O2 [cytosol]

124. Lead (Pb+2) ABC transporter
   ATP [cytosol] + H2O [cytosol] + Lead [cytosol] -> ADP [cytosol] + H+ [cytosol] + Lead [extracellular space] + phosphate [cytosol]
   Genes: WOE_RS11095 or WOE_RS08360 or WOE_RS07800

125. phosphate transport via ABC system, EC 3.6.3.27
   ATP [cytosol] + H2O [cytosol] + phosphate [extracellular space] -> ADP [cytosol] + H+ [cytosol] + 2 phosphate [cytosol]
   Genes: WOE_RS12455 and WOE_RS12460 and (WOE_RS12450 or WOE_RS12445) and (WOE_RS12465 or WOE_RS12195)

126. Transport of Orthophosphate, EC 3.2.1.18
   H+ [extracellular space] + phosphate [extracellular space] <-> H+ [cytosol] + phosphate [cytosol]
   Genes: WOE_RS15005

127. Pantothenate transport via ECF transporter
   ATP [cytosol] + H2O [cytosol] + (R)-Pantothenate [extracellular space] -> ADP [cytosol] + H+ [cytosol] + phosphate [cytosol] + (R)-Pantothenate [cytosol]

128. Diphosphate export via proton symport
   H+ [cytosol] + Diphosphate [cytosol] -> H+ [extracellular space] + Diphosphate [extracellular space]
   Genes: WOE_RS15005

129. L-proline transport via ABC system
   ATP [cytosol] + H2O [cytosol] + L-proline [extracellular space] -> ADP [cytosol] + H+ [cytosol] + phosphate [cytosol] + L-proline [cytosol]
   Genes: WOE_RS07360 or WOE_RS07365

130. Putrescine-ABC transport, EC 3.6.3.31
   ATP [cytosol] + H2O [cytosol] + Putrescine [extracellular space] -> ADP [cytosol] + H+ [cytosol] + phosphate [cytosol] + Putrescine [cytosol]
   Genes: unknown gene and (WOE_RS15765 or WOE_RS10200) and unknown gene and (WOE_RS15760 or WOE_RS10190) and (WOE_RS15750 or WOE_RS10205) and unknown gene and (WOE_RS15755 or WOE_RS10195)

131. Pyridoxamine transport via ECF transporter
   ATP [cytosol] + H2O [cytosol] + Pyridoxamine [extracellular space] -> ADP [cytosol] + H+ [cytosol] + phosphate [cytosol] + Pyridoxamine [cytosol]

132. Pyridoxine transport via ECF transporter
   ATP [cytosol] + H2O [cytosol] + Pyridoxine [extracellular space] -> ADP [cytosol] + H+ [cytosol] + phosphate [cytosol] + Pyridoxine [cytosol]

133. Pyridoxal transport via ECF transporter
   ATP [cytosol] + H2O [cytosol] + Pyridoxal [extracellular space] -> ADP [cytosol] + H+ [cytosol] + phosphate [cytosol] + Pyridoxal [cytosol]

134. Ubiquinone-8 uptake via ABC transporter
   ATP [cytosol] + H2O [cytosol] + Ubiquinone-8 [extracellular space] -> ADP [cytosol] + H+ [cytosol] + phosphate [cytosol] + Ubiquinone-8 [cytosol]

135. beta-glucuronidase reaction product export R406
   R406 [cytosol] -> R406 [extracellular space]

136. R788 (Fostamatinib) transport in via proton symport
   H+ [extracellular space] + R788 (Fostamatinib) [extracellular space] -> H+ [cytosol] + R788 (Fostamatinib) [cytosol]

137. riboflavin transport in via proton symport
   H+ [extracellular space] + Riboflavin [extracellular space] -> H+ [cytosol] + Riboflavin [cytosol]
   Genes: WOE_RS11420

138. Postulated Transport Reaction
   Riboflavin [extracellular space] <-> Riboflavin [cytosol]
   Genes: 1169304.3.1357.peg

139. salicin transport via PEP:Pyr PTS
   Phosphoenolpyruvate [cytosol] + Salicin [extracellular space] -> Pyruvate [cytosol] + Salicin 6-phosphate [cytosol]
   Genes: (WOE_RS11735 or WOE_RS05290 or WOE_RS14715) and (WOE_RS14715 or WOE_RS05290 or WOE_RS11735) and WOE_RS07575 and unknown gene and (WOE_RS05290 or WOE_RS14715 or WOE_RS11735)

140. D sorbitol transport via PEPPyr PTS
   Phosphoenolpyruvate [cytosol] + D-glucitol [extracellular space] -> Pyruvate [cytosol] + D-Sorbitol 6-phosphate [cytosol]
   Genes: unknown gene and WOE_RS03780 and WOE_RS03785 and WOE_RS07575 and WOE_RS03790

141. L-serine reversible transport via proton symport
   H+ [extracellular space] + L-serine [extracellular space] <-> H+ [cytosol] + L-serine [cytosol]

142. sulfate transport in via proton symport
   H+ [extracellular space] + sulfate [extracellular space] <-> H+ [cytosol] + sulfate [cytosol]
   Genes: WOE_RS08600

143. spermidine transport via ABC system, EC 3.6.3.31
   ATP [cytosol] + H2O [cytosol] + Spermidine [extracellular space] -> ADP [cytosol] + H+ [cytosol] + phosphate [cytosol] + Spermidine [cytosol]
   Genes: (WOE_RS15765 or WOE_RS10200) and unknown genes and (WOE_RS10195 or WOE_RS15755) and unknown gene and (WOE_RS10205 or WOE_RS15750) and (WOE_RS10190 or WOE_RS15760)

144. succinate transport via proton symport
   H+ [extracellular space] + Succinate [extracellular space] <-> H+ [cytosol] + Succinate [cytosol]

145. sucrose transport via PEP:Pyr PTS, EC 2.7.1.69
   Phosphoenolpyruvate [cytosol] + Sucrose [extracellular space] -> Pyruvate [cytosol] + Sucrose 6-phosphate [cytosol]
   Genes: (WOE_RS14970 or WOE_RS11705 or WOE_RS05085) and WOE_RS07575 and (WOE_RS14970 or WOE_RS05085 or WOE_RS11705) and unknown gene

146. Tetrahydrofolate secretion
   5,6,7,8-Tetrahydrofolate [cytosol] -> 5,6,7,8-Tetrahydrofolate [extracellular space]

147. thiamine transport via ABC system
   ATP [cytosol] + H2O [cytosol] + Thiamin [extracellular space] -> ADP [cytosol] + H+ [cytosol] + phosphate [cytosol] + Thiamin [cytosol]
   Genes: 1169304.3.2685.peg

148. Thiamine Transport in via Proton Antiport
   H+ [cytosol] + Thiamin [extracellular space] <-> H+ [extracellular space] + Thiamin [cytosol]
   Genes: WOE_RS18565

149. L-threonine reversible transport via proton symport
   H+ [extracellular space] + L-threonine [extracellular space] <-> H+ [cytosol] + L-threonine [cytosol]

150. Trimethylamine N-oxide transport via proton symport, reversible
   H+ [extracellular space] + Trimethylamine N-oxide [extracellular space] <-> H+ [cytosol] + Trimethylamine N-oxide [cytosol]

151. Trimethylamine transport via proton symport, reversible
   H+ [extracellular space] + trimethylamine [extracellular space] <-> H+ [cytosol] + trimethylamine [cytosol]

152. trehalose transport via PEP:Pyr PTS, EC 2.7.1.69
   Phosphoenolpyruvate [cytosol] + Trehalose [extracellular space] -> Pyruvate [cytosol] + alpha,alpha-Trehalose 6-phosphate [cytosol]
   Genes: WOE_RS07575 and WOE_RS14195 and WOE_RS14195 and unknown gene

153. L-tryptophan reversible transport via proton symport
   H+ [extracellular space] + L-tryptophan [extracellular space] <-> H+ [cytosol] + L-tryptophan [cytosol]

154. Tyramine transport in via proton symport reversible
   H+ [extracellular space] + Tyramine [extracellular space] <-> H+ [cytosol] + Tyramine [cytosol]

155. L-tyrosine reversible transport via proton symport
   H+ [extracellular space] + L-tyrosine [extracellular space] <-> H+ [cytosol] + L-tyrosine [cytosol]
   Genes: 1169304.3.617.peg

156. uracil transport in via proton symport
   H+ [extracellular space] + uracil [extracellular space] -> H+ [cytosol] + uracil [cytosol]
   Genes: WOE_RS18565 or WOE_RS12270

157. L-valine reversible transport via proton symport
   H+ [extracellular space] + L-valine [extracellular space] <-> H+ [cytosol] + L-valine [cytosol]
   Genes: WOE_RS04805

158. L-Valine Transport in via Sodium Symport
   Sodium [extracellular space] + L-valine [extracellular space] -> Sodium [cytosol] + L-valine [cytosol]
   Genes: 1169304.3.224_27.peg

159. xanthine transport in via proton symport
   H+ [extracellular space] + Xanthine [extracellular space] -> H+ [cytosol] + Xanthine [cytosol]
   Genes: 1169304.3.2047.peg

160. zinc transport via ABC system, EC 3.6.3.5
   ATP [cytosol] + H2O [cytosol] + Zinc [extracellular space] -> ADP [cytosol] + H+ [cytosol] + phosphate [cytosol] + Zinc [cytosol]
   Genes: WOE_RS04180 and WOE_RS04185 and WOE_RS04175

161. Major Facilitator (Mfs) Tcdb:2.A.18.6.3
   L-glutamate [extracellular space] + Sodium [extracellular space] -> L-glutamate [cytosol] + Sodium [cytosol]
   Genes: WOE_RS05570

162. Major Facilitator(MFS) TCDB:2.A.1.14.6
   Chloride [extracellular space] <-> Chloride [cytosol]

163. 7-Aminoclonazepam transport, reversible, hypothetical reaction
   7-Aminoclonazepam [extracellular space] <-> 7-Aminoclonazepam [cytosol]

164. 7-Amino Nitrozepam transport, reversible, hypothetical reaction
   7-Amino Nitrozepam [extracellular space] <-> 7-Amino Nitrozepam [cytosol]

165. Chloramphenicol transport, reversible, hypothetical reaction
   Chloramphenicol [extracellular space] <-> Chloramphenicol [cytosol]

166. Clonazepam transport, reversible, hypothetical reaction
   Clonazepam [extracellular space] <-> Clonazepam [cytosol]

167. Nitrosochloramphenicol transport, reversible, hypothetical reaction
   Nitrosochloramphenicol [extracellular space] <-> Nitrosochloramphenicol [cytosol]

168. Nitrazepam transport, reversible, hypothetical reaction
   Nitrazepam, Benzalin, Neozepam [extracellular space] <-> Nitrazepam, Benzalin, Neozepam [cytosol]

169. Copper transport via ABC system, EC 3.6.3.4
   ATP [cytosol] + Cu2+ [extracellular space] + H2O [cytosol] -> ADP [cytosol] + Cu2+ [cytosol] + H+ [cytosol] + phosphate [cytosol]
   Genes: WOE_RS05420 or WOE_RS08360 or WOE_RS07800 or WOE_RS11095

170. Copper export via ATPase, EC 3.6.3, 3.6.3.4
   ATP [cytosol] + Cu2+ [cytosol] + H2O [cytosol] -> ADP [cytosol] + Cu2+ [extracellular space] + H+ [cytosol] + phosphate [cytosol]
   Genes: WOE_RS07800 or WOE_RS08360 or WOE_RS05420 or WOE_RS11095

171. H+/K+ Gastric/Non-Gastric P-ATPase And ABC ATPase, EC 3.6.3.10, 3.6.3.12
   ATP [cytosol] + H2O [cytosol] + potassium [extracellular space] -> ADP [cytosol] + H+ [extracellular space] + potassium [cytosol] + phosphate [cytosol]
   Genes: WOE_RS06535 or WOE_RS06530 or WOE_RS06540

172. potassium transport via uniport reversible (facilitated diffusion)
   potassium [extracellular space] <-> potassium [cytosol]

173. potassium proton antiporter irreversible
   H+ [extracellular space] + potassium [cytosol] -> H+ [cytosol] + potassium [extracellular space]
   Genes: WOE_RS05405 or WOE_RS17030

174. ammonium transport out via K+ antiport
   potassium [cytosol] + Ammonium [extracellular space] -> potassium [extracellular space] + Ammonium [cytosol]
   Genes: WOE_RS06430

175. magnesium transport via ABC system, EC 3.6.3.2
   ATP [cytosol] + H2O [cytosol] + magnesium [extracellular space] -> ADP [cytosol] + H+ [cytosol] + magnesium [cytosol] + phosphate [cytosol]

176. magnesium transport in/out via permease (no H+)
   magnesium [cytosol] <-> magnesium [extracellular space]
   Genes: WOE_RS08940

177. D-ribose transport out via ABC system
   ATP [cytosol] + H2O [cytosol] + D-ribose [cytosol] -> ADP [cytosol] + H+ [cytosol] + phosphate [cytosol] + D-ribose [extracellular space]
   Genes: unknown genes and WOE_RS17175 and unknown gene

178. D-ribose transport via ABC system, EC 3.6.3.17
   ATP [cytosol] + H2O [cytosol] + D-ribose [extracellular space] -> ADP [cytosol] + H+ [cytosol] + phosphate [cytosol] + D-ribose [cytosol]
   Genes: (WOE_RS17175 and unknown genes or WOE_RS17170

Subsystem: Transport, extracellular